2-Oxocarboxylic acid metabolism - Crocosphaera subtropica
KEGG pathway cyt01210
Organism: Crocosphaera subtropica (Prokaryotes > Bacteria > Cyanobacteriota > Crocosphaera)
The steps and any description are KEGG's general ones. This genome's genes are matched to them by orthology.
Class: Pathway map

Valine/isoleucine biosynthesis, pyruvate => valine / 2-oxobutanoate => isoleucine (module M00019, complete in this genome):
1) Pyruvate => (S)-2-Acetolactate. (S)-2-Acetolactate + CO2 <=> 2 Pyruvate (R00226, EC 2.2.1.6). Catalysed by acetolactate synthase I/II/III large subunit: ilvB (cce_4227), ilvG (cce_4478); acetolactate synthase I/III small subunit: ilvN (cce_0628).
2) (S)-2-Acetolactate <=> 3-Hydroxy-3-methyl-2-oxobutanoic acid (R05071, EC 1.1.1.86). Catalysed by ketol-acid reductoisomerase: ilvC (cce_2120).
3) 3-Hydroxy-3-methyl-2-oxobutanoic acid => (R)-2,3-Dihydroxy-3-methylbutanoate. (R)-2,3-Dihydroxy-3-methylbutanoate + NADP+ <=> 3-Hydroxy-3-methyl-2-oxobutanoic acid + NADPH + H+ (R04440, EC 1.1.1.86). Catalysed by ketol-acid reductoisomerase: ilvC.
Alternative to steps 2-3: (S)-2-Acetolactate => (R)-2,3-Dihydroxy-3-methylbutanoate. (R)-2,3-Dihydroxy-3-methylbutanoate + NADP+ <=> (S)-2-Acetolactate + NADPH + H+ (R04439, EC 1.1.1.86). Catalysed by ketol-acid reductoisomerase: ilvC.
4) (R)-2,3-Dihydroxy-3-methylbutanoate => 3-Methyl-2-oxobutanoic acid. (R)-2,3-Dihydroxy-3-methylbutanoate <=> 3-Methyl-2-oxobutanoic acid + H2O (R04441, EC 4.2.1.9). Catalysed by dihydroxy-acid dehydratase: ilvD (cce_4400).
5) 3-Methyl-2-oxobutanoic acid <=> L-Valine. L-Valine + 2-Oxoglutarate <=> 3-Methyl-2-oxobutanoic acid + L-Glutamate (R01214, EC 2.6.1.42). Catalysed by branched-chain amino acid aminotransferase: ilvE (cce_1614).
6) New starting compound: 2-Oxobutanoate => (S)-2-Aceto-2-hydroxybutanoate. Pyruvate + 2-Oxobutanoate <=> (S)-2-Aceto-2-hydroxybutanoate + CO2 (R08648, EC 2.2.1.6). Catalysed by acetolactate synthase I/II/III large subunit: ilvB, ilvG; acetolactate synthase I/III small subunit: ilvN.
7) (S)-2-Aceto-2-hydroxybutanoate <=> (R)-3-Hydroxy-3-methyl-2-oxopentanoate (R05069, EC 1.1.1.86). Catalysed by ketol-acid reductoisomerase: ilvC.
8) (R)-3-Hydroxy-3-methyl-2-oxopentanoate => (R)-2,3-Dihydroxy-3-methylpentanoate. (R)-2,3-Dihydroxy-3-methylpentanoate + NADP+ <=> (R)-3-Hydroxy-3-methyl-2-oxopentanoate + NADPH + H+ (R05068, EC 1.1.1.86). Catalysed by ketol-acid reductoisomerase: ilvC.
9) (R)-2,3-Dihydroxy-3-methylpentanoate => (S)-3-Methyl-2-oxopentanoic acid. (R)-2,3-Dihydroxy-3-methylpentanoate <=> (S)-3-Methyl-2-oxopentanoic acid + H2O (R05070, EC 4.2.1.9). Catalysed by dihydroxy-acid dehydratase: ilvD.
10) (S)-3-Methyl-2-oxopentanoic acid <=> L-Isoleucine. L-Isoleucine + 2-Oxoglutarate <=> (S)-3-Methyl-2-oxopentanoic acid + L-Glutamate (R02199, EC 2.6.1.42). Catalysed by branched-chain amino acid aminotransferase: ilvE.

Citrate cycle, first carbon oxidation, oxaloacetate => 2-oxoglutarate (module M00010, complete in this genome):
1) Oxaloacetate + Acetyl-CoA => Citrate. Citrate + CoA <=> Acetyl-CoA + H2O + Oxaloacetate (R00351, EC 2.3.3.1). Catalysed by citrate synthase: gltA (cce_1900).
2) Citrate => Isocitrate. Citrate <=> cis-Aconitate + H2O (R01325, EC 4.2.1.3). Catalysed by aconitate hydratase 2 / 2-methylisocitrate dehydratase: acnB (cce_3280). Then: Isocitrate <=> cis-Aconitate + H2O (R01900, EC 4.2.1.3). Catalysed by aconitate hydratase 2 / 2-methylisocitrate dehydratase: acnB. Alternatively: Citrate <=> Isocitrate (R01324, EC 4.2.1.3). Catalysed by aconitate hydratase 2 / 2-methylisocitrate dehydratase: acnB.
3) Isocitrate => 2-Oxoglutarate. Isocitrate + NADP+ <=> Oxalosuccinate + NADPH + H+ (R01899, EC 1.1.1.42). Catalysed by isocitrate dehydrogenase: icd (cce_3202). Then: Oxalosuccinate <=> 2-Oxoglutarate + CO2 (R00268, EC 1.1.1.42). Catalysed by isocitrate dehydrogenase: icd. Alternatively: Isocitrate + NADP+ <=> 2-Oxoglutarate + CO2 + NADPH + H+ (R00267, EC 1.1.1.42). Catalysed by isocitrate dehydrogenase: icd.

Ornithine biosynthesis, glutamate => ornithine (module M00028, complete in this genome):
1) L-Glutamate => N-Acetyl-L-glutamate. Acetyl-CoA + L-Glutamate <=> CoA + N-Acetyl-L-glutamate (R00259, EC 2.3.1.1). Catalysed by amino-acid N-acetyltransferase: cce_5036; glutamate N-acetyltransferase / amino-acid N-acetyltransferase: argJ (cce_4314).
2) N-Acetyl-L-glutamate => N-Acetyl-L-glutamate 5-phosphate. ATP + N-Acetyl-L-glutamate <=> ADP + N-Acetyl-L-glutamate 5-phosphate (R02649, EC 2.7.2.8). Catalysed by acetylglutamate kinase: argB (cce_3224).
3) N-Acetyl-L-glutamate 5-phosphate => N-Acetyl-L-glutamate 5-semialdehyde. N-Acetyl-L-glutamate 5-semialdehyde + Orthophosphate + NADP+ <=> N-Acetyl-L-glutamate 5-phosphate + NADPH + H+ (R03443, EC 1.2.1.38). Catalysed by N-acetyl-gamma-glutamyl-phosphate reductase: argC (cce_0064).
4) N-Acetyl-L-glutamate 5-semialdehyde => N-Acetylornithine. N-Acetylornithine + 2-Oxoglutarate <=> N-Acetyl-L-glutamate 5-semialdehyde + L-Glutamate (R02283, EC 2.6.1.11). Catalysed by acetylornithine/N-succinyldiaminopimelate aminotransferase: argD (cce_3094).
5) N-Acetylornithine => L-Ornithine. N-Acetylornithine + L-Glutamate <=> L-Ornithine + N-Acetyl-L-glutamate (R02282, EC 2.3.1.35). Catalysed by glutamate N-acetyltransferase / amino-acid N-acetyltransferase: argJ.

Leucine biosynthesis, 2-oxoisovalerate => 2-oxoisocaproate (module M00432, complete in this genome):
1) 3-Methyl-2-oxobutanoic acid + Acetyl-CoA => alpha-Isopropylmalate. alpha-Isopropylmalate + CoA <=> Acetyl-CoA + 3-Methyl-2-oxobutanoic acid + H2O (R01213, EC 2.3.3.13). Catalysed by 2-isopropylmalate synthase: cce_0248, leuA (cce_4008).
2) alpha-Isopropylmalate => (2R,3S)-3-Isopropylmalate. alpha-Isopropylmalate <=> 2-Isopropylmaleate + H2O (R03968, EC 4.2.1.33). Catalysed by 3-isopropylmalate/(R)-2-methylmalate dehydratase large subunit: leuC (cce_3504); 3-isopropylmalate/(R)-2-methylmalate dehydratase small subunit: leuD (cce_4582). Then: (2R,3S)-3-Isopropylmalate <=> 2-Isopropylmaleate + H2O (R04001, EC 4.2.1.33). Catalysed by 3-isopropylmalate/(R)-2-methylmalate dehydratase large subunit: leuC; 3-isopropylmalate/(R)-2-methylmalate dehydratase small subunit: leuD.
3) (2R,3S)-3-Isopropylmalate => 4-Methyl-2-oxopentanoate. (2R,3S)-3-Isopropylmalate + NAD+ <=> (2S)-2-Isopropyl-3-oxosuccinate + NADH + H+ (R04426, EC 1.1.1.85). Catalysed by 3-isopropylmalate dehydrogenase: leuB (cce_3617). Then: 4-Methyl-2-oxopentanoate + CO2 <=> (2S)-2-Isopropyl-3-oxosuccinate (R01652). Non-enzymatic.

Pyruvate oxidation, pyruvate => acetyl-CoA (module M00307, complete in this genome):
1) Pyruvate + Thiamin diphosphate => 2-(alpha-Hydroxyethyl)thiamine diphosphate. Pyruvate + Thiamin diphosphate <=> 2-(alpha-Hydroxyethyl)thiamine diphosphate + CO2 (R00014, EC 1.2.4.1, 2.2.1.6). Catalysed by pyruvate dehydrogenase E1 component subunit alpha: pdhA (cce_0292); pyruvate dehydrogenase E1 component subunit beta: pdhB (cce_4647); acetolactate synthase I/II/III large subunit: ilvB, ilvG; acetolactate synthase I/III small subunit: ilvN.
2) 2-(alpha-Hydroxyethyl)thiamine diphosphate + Enzyme N6-(lipoyl)lysine <=> [Dihydrolipoyllysine-residue acetyltransferase] S-acetyldihydrolipoyllysine + Thiamin diphosphate (R03270, EC 1.2.4.1). Catalysed by pyruvate dehydrogenase E1 component subunit alpha: pdhA; pyruvate dehydrogenase E1 component subunit beta: pdhB.
3) [Dihydrolipoyllysine-residue acetyltransferase] S-acetyldihydrolipoyllysine => Acetyl-CoA + Enzyme N6-(dihydrolipoyl)lysine. Acetyl-CoA + Enzyme N6-(dihydrolipoyl)lysine <=> CoA + [Dihydrolipoyllysine-residue acetyltransferase] S-acetyldihydrolipoyllysine (R02569, EC 2.3.1.12). Catalysed by pyruvate dehydrogenase E2 component (dihydrolipoyllysine-residue acetyltransferase): pdhC (cce_2750).
Alternative to steps 1-3: Pyruvate => Acetyl-CoA. Pyruvate + CoA + NAD+ <=> Acetyl-CoA + CO2 + NADH + H+ (R00209, EC 1.2.1.104). Catalysed by pyruvate dehydrogenase E1 component subunit alpha: pdhA; pyruvate dehydrogenase E1 component subunit beta: pdhB; dihydrolipoyl dehydrogenase: lpdA (cce_0735); pyruvate dehydrogenase E2 component (dihydrolipoyllysine-residue acetyltransferase): pdhC. Alternatively: 2 Reduced ferredoxin + Acetyl-CoA + CO2 + 2 H+ <=> 2 Oxidized ferredoxin + Pyruvate + CoA (R01196, EC 1.2.7.1). Catalysed by pyruvate-ferredoxin/flavodoxin oxidoreductase: nifJ (cce_0953). Alternatively: Pyruvate + CoA + Oxidized flavodoxin <=> Acetyl-CoA + CO2 + Reduced flavodoxin (R10866, EC 1.2.8.1). Catalysed by pyruvate-ferredoxin/flavodoxin oxidoreductase: nifJ.
4) Enzyme N6-(dihydrolipoyl)lysine => Enzyme N6-(lipoyl)lysine. Enzyme N6-(dihydrolipoyl)lysine + NAD+ <=> Enzyme N6-(lipoyl)lysine + NADH + H+ (R07618, EC 1.8.1.4). Catalysed by dihydrolipoyl dehydrogenase: lpdA.

Isoleucine biosynthesis, pyruvate => 2-oxobutanoate (module M00535, partly present):
1) Pyruvate => (R)-2-Methylmalate. Reaction R07399. No gene is listed for this step.
2) (R)-2-Methylmalate => 2-Methylmaleate. (R)-2-Methylmalate <=> 2-Methylmaleate + H2O (R03896, EC 4.2.1.35). Catalysed by 3-isopropylmalate/(R)-2-methylmalate dehydratase large subunit: leuC; 3-isopropylmalate/(R)-2-methylmalate dehydratase small subunit: leuD.
3) 2-Methylmaleate => D-erythro-3-Methylmalate. 2-Methylmaleate + H2O <=> D-erythro-3-Methylmalate (R03898, EC 4.2.1.35). Catalysed by 3-isopropylmalate/(R)-2-methylmalate dehydratase large subunit: leuC; 3-isopropylmalate/(R)-2-methylmalate dehydratase small subunit: leuD.
4) D-erythro-3-Methylmalate => 2-Oxobutanoate. 2-Oxobutanoate + CO2 + NADH + H+ <=> D-erythro-3-Methylmalate + NAD+ (R00994, EC 1.1.1.85). Catalysed by 3-isopropylmalate dehydrogenase: leuB.

Further reactions:
L-Aspartate => 4-Phospho-L-aspartate. ATP + L-Aspartate <=> ADP + 4-Phospho-L-aspartate (R00480, EC 2.7.2.4). Catalysed by aspartate kinase: lysC (cce_4512).
4-Phospho-L-aspartate => L-Aspartate 4-semialdehyde. L-Aspartate 4-semialdehyde + Orthophosphate + NADP+ <=> 4-Phospho-L-aspartate + NADPH + H+ (R02291, EC 1.2.1.11). Catalysed by aspartate-semialdehyde dehydrogenase: asd (cce_0293).
Links 2-Oxoglutarate + L-Phenylalanine and L-Glutamate + Phenylpyruvate. L-Phenylalanine + 2-Oxoglutarate <=> Phenylpyruvate + L-Glutamate (R00694, EC 2.6.1.1). Catalysed by aspartate aminotransferase: aspC (cce_2693).
Links 2-Oxoglutarate + L-Tyrosine and L-Glutamate + 3-(4-Hydroxyphenyl)pyruvate. L-Tyrosine + 2-Oxoglutarate <=> 3-(4-Hydroxyphenyl)pyruvate + L-Glutamate (R00734, EC 2.6.1.1). Catalysed by aspartate aminotransferase: aspC.
2-Oxoglutarate => Succinyl-CoA. 2-Oxoglutarate + CoA + NAD+ <=> Succinyl-CoA + CO2 + NADH + H+ (R08549, EC 1.2.1.105). Catalysed by dihydrolipoyl dehydrogenase: lpdA.
2-Oxoadipate => Glutaryl-CoA. 2-Oxoadipate + CoA + NAD+ <=> Glutaryl-CoA + CO2 + NADH + H+ (R01933, EC 1.2.1.-). Catalysed by dihydrolipoyl dehydrogenase: lpdA.
3-Methyl-2-oxobutanoic acid => 2-Methylpropanoyl-CoA. 3-Methyl-2-oxobutanoic acid + CoA + NAD+ <=> 2-Methylpropanoyl-CoA + CO2 + NADH + H+ (R01210, EC 1.2.1.25). Catalysed by dihydrolipoyl dehydrogenase: lpdA.
2-Oxobutanoate <=> (S)-2-Aminobutanoate. (S)-2-Aminobutanoate + 2-Oxoglutarate <=> 2-Oxobutanoate + L-Glutamate (R10991, EC 2.6.1.42). Catalysed by branched-chain amino acid aminotransferase: ilvE.
(S)-3-Methyl-2-oxopentanoic acid => (S)-2-Methylbutanoyl-CoA. (S)-3-Methyl-2-oxopentanoic acid + CoA + NAD+ <=> (S)-2-Methylbutanoyl-CoA + CO2 + NADH + H+ (R03171, EC 1.2.1.25). Catalysed by dihydrolipoyl dehydrogenase: lpdA.
Oxaloacetate <=> L-Aspartate. L-Aspartate + 2-Oxoglutarate <=> Oxaloacetate + L-Glutamate (R00355, EC 2.6.1.1). Catalysed by aspartate aminotransferase: aspC.
alpha-Isopropylmalate => (2R,3S)-3-Isopropylmalate. (2R,3S)-3-Isopropylmalate <=> alpha-Isopropylmalate (R10170, EC 4.2.1.33). Catalysed by 3-isopropylmalate/(R)-2-methylmalate dehydratase large subunit: leuC; 3-isopropylmalate/(R)-2-methylmalate dehydratase small subunit: leuD.
(2R,3S)-3-Isopropylmalate => 4-Methyl-2-oxopentanoate. (2R,3S)-3-Isopropylmalate + NAD+ <=> 4-Methyl-2-oxopentanoate + CO2 + NADH + H+ (R10052, EC 1.1.1.85). Catalysed by 3-isopropylmalate dehydrogenase: leuB.
4-Methyl-2-oxopentanoate <=> L-Leucine. L-Leucine + 2-Oxoglutarate <=> 4-Methyl-2-oxopentanoate + L-Glutamate (R01090, EC 2.6.1.42). Catalysed by branched-chain amino acid aminotransferase: ilvE.
4-Methyl-2-oxopentanoate => 3-Methylbutanoyl-CoA. 4-Methyl-2-oxopentanoate + CoA + NAD+ <=> 3-Methylbutanoyl-CoA + CO2 + NADH + H+ (R01651, EC 1.2.1.25). Catalysed by dihydrolipoyl dehydrogenase: lpdA.
L-Alanine <=> Pyruvate. L-Alanine + Glyoxylate <=> Pyruvate + Glycine (R00369, EC 2.6.1.44). Catalysed by alanine-glyoxylate transaminase / serine-glyoxylate transaminase / serine-pyruvate transaminase: cce_2871.
2-(2'-Methylthio)ethylmalic acid <=> 3-(2'-Methylthio)ethylmalic acid (R08620, EC 4.2.1.170). Catalysed by 3-isopropylmalate/(R)-2-methylmalate dehydratase large subunit: leuC.
Links 2-Oxo-5-methylthiopentanoic acid and Homomethionine. 2-Oxo-5-methylthiopentanoic acid + L-Amino acid <=> Homomethionine + 2-Oxo acid (R08622, EC 2.6.1.-). Catalysed by branched-chain amino acid aminotransferase: ilvE.
2-(3'-Methylthio)propylmalic acid <=> 3-(3'-Methylthio)propylmalic acid (R08624, EC 4.2.1.170). Catalysed by 3-isopropylmalate/(R)-2-methylmalate dehydratase large subunit: leuC.
Links 2-Oxo-6-methylthiohexanoic acid and Dihomomethionine. 2-Oxo-6-methylthiohexanoic acid + L-Amino acid <=> Dihomomethionine + 2-Oxo acid (R08626, EC 2.6.1.-). Catalysed by branched-chain amino acid aminotransferase: ilvE.
2-(4'-Methylthio)butylmalic acid <=> 3-(4'-Methylthio)butylmalic acid (R08628, EC 4.2.1.170). Catalysed by 3-isopropylmalate/(R)-2-methylmalate dehydratase large subunit: leuC.
2-(5'-Methylthio)pentylmalic acid <=> 3-(5'-Methylthio)pentylmalic acid (R08634, EC 4.2.1.170). Catalysed by 3-isopropylmalate/(R)-2-methylmalate dehydratase large subunit: leuC.
2-(6'-Methylthio)hexylmalic acid <=> 3-(6'-Methylthio)hexylmalic acid (R08641, EC 4.2.1.170). Catalysed by 3-isopropylmalate/(R)-2-methylmalate dehydratase large subunit: leuC.
2-(7'-Methylthio)heptylmalic acid <=> 3-(7'-Methylthio)heptylmalic acid (R08645, EC 4.2.1.170). Catalysed by 3-isopropylmalate/(R)-2-methylmalate dehydratase large subunit: leuC.

Modules complete in this genome:
Valine/isoleucine biosynthesis, pyruvate => valine / 2-oxobutanoate => isoleucine (M00019)
Ornithine biosynthesis, glutamate => ornithine (M00028)
Citrate cycle, first carbon oxidation, oxaloacetate => 2-oxoglutarate (M00010)
Leucine biosynthesis, 2-oxoisovalerate => 2-oxoisocaproate (M00432)
Pyruvate oxidation, pyruvate => acetyl-CoA (M00307)
